StreptococcusAgalactiae.mdl (vicru93/Community-scale-metabolic-modelling-in-AD): Cell Envelope Biosynthesis
Organism: an organism or community that the file does not name
7 reactions and 11 genes.
The model file names no subsystems; reactions are grouped by the subsystem or pathway that their identifiers have in BiGG, VMH, KEGG or MetaCyc, so a group may be only a fragment of its pathway.

- ATP + ACP + hexadecenoate → PPi + AMP + 2 H+ + Hexadecenoyl-ACP in the cytosol. acyl-[acyl-carrier-protein] synthetase  (n-C16:1) (EC 6.2.1.20), encoded by REF_Streptococcus_agalactiae_RAST.CDS.23_mRNA and REF_Streptococcus_agalactiae_RAST.CDS.336_mRNA and REF_Streptococcus_agalactiae_RAST.CDS.336 and REF_Streptococcus_agalactiae_RAST.CDS.599_mRNA and REF_Streptococcus_agalactiae_RAST.CDS.599 and REF_Streptococcus_agalactiae_RAST.CDS.23.
- (R)-3-hydroxy-cis-dodec-5-enoyl-[acyl-carrier protein] ⇌ H2O + trans-3-cis-5-dodecenoyl-[acyl-carrier protein] in the cytosol. 3-hydroxyacyl-[acyl-carrier-protein] dehydratase (n-C12:1) (EC 4.2.1.61), encoded by REF_Streptococcus_agalactiae_RAST.CDS.342_mRNA and REF_Streptococcus_agalactiae_RAST.CDS.600_mRNA and REF_Streptococcus_agalactiae_RAST.CDS.600 and REF_Streptococcus_agalactiae_RAST.CDS.342.
- ATP + ddca + ACP → PPi + AMP + H+ + Dodecanoyl-ACP in the cytosol. laurate-[acyl-carrier-protein] ligase (EC 6.2.1.20), encoded by REF_Streptococcus_agalactiae_RAST.CDS.23_mRNA and REF_Streptococcus_agalactiae_RAST.CDS.336_mRNA and REF_Streptococcus_agalactiae_RAST.CDS.336 and REF_Streptococcus_agalactiae_RAST.CDS.599_mRNA and REF_Streptococcus_agalactiae_RAST.CDS.599 and REF_Streptococcus_agalactiae_RAST.CDS.23.
- R-3-Hydroxyoctadecanoyl-acyl-carrierprotein- ⇌ H2O + trans-octadec-2-enoyl-[acyl-carrier protein] in the cytosol. 3-hydroxyacyl-[acyl-carrier-protein] dehydratase (n-C18:0) (EC 4.2.1.61), encoded by REF_Streptococcus_agalactiae_RAST.CDS.342_mRNA and REF_Streptococcus_agalactiae_RAST.CDS.600_mRNA and REF_Streptococcus_agalactiae_RAST.CDS.600 and REF_Streptococcus_agalactiae_RAST.CDS.342.
- NADH + H+ + trans-octadec-2-enoyl-[acyl-carrier protein] ⇌ NAD + Octadecanoyl-ACP in the cytosol. enoyl-[acyl-carrier-protein] reductase (NADH) (n-C18:0) (EC 1.3.1.9), encoded by REF_Streptococcus_agalactiae_RAST.CDS.337.
- ATP + ACP + tetradecenoate → PPi + AMP + 2 H+ + Tetradecenoyl-ACP in the cytosol. acyl-[acyl-carrier-protein] synthetase  (n-C14:1) (EC 6.2.1.20), encoded by REF_Streptococcus_agalactiae_RAST.CDS.23_mRNA and REF_Streptococcus_agalactiae_RAST.CDS.336_mRNA and REF_Streptococcus_agalactiae_RAST.CDS.336 and REF_Streptococcus_agalactiae_RAST.CDS.599_mRNA and REF_Streptococcus_agalactiae_RAST.CDS.599 and REF_Streptococcus_agalactiae_RAST.CDS.23.
- (R)-3-hydroxy-cis-myristol-7-eoyl-[acyl-carrier protein] ⇌ H2O + trans-3-cis-7-myristoleoyl-[acyl-carrier protein] in the cytosol. 3-hydroxyacyl-[acyl-carrier-protein] dehydratase (n-C14:1) (EC 4.2.1.61), encoded by REF_Streptococcus_agalactiae_RAST.CDS.342_mRNA and REF_Streptococcus_agalactiae_RAST.CDS.600_mRNA and REF_Streptococcus_agalactiae_RAST.CDS.600 and REF_Streptococcus_agalactiae_RAST.CDS.342.